# Tyrosine metabolism - Neisseria meningitidis FAM18 (serogroup C)
KEGG pathway nmc00350
Organism: Neisseria meningitidis FAM18 (serogroup C) (Prokaryotes > Bacteria > Betaproteobacteria > Neisseria)
Derived from the reference map by orthology, which does not show that the pathway is active here.
Class: Metabolism > Amino acid metabolism

Reactions
L-Tyrosine <=> 3-(4-Hydroxyphenyl)pyruvate. L-Tyrosine + 2-Oxoglutarate <=> 3-(4-Hydroxyphenyl)pyruvate + L-Glutamate (R00734, EC 2.6.1.1, 2.6.1.57, 2.6.1.9). Catalysed by aspartate aminotransferase: aspC (NMC0479); histidinol-phosphate aminotransferase: hisC (NMC1502); aromatic-amino-acid transaminase: tyrB (NMC1596).
4-Hydroxyphenylacetate => 3,4-Dihydroxyphenylacetate. 4-Hydroxyphenylacetate + Oxygen + NADH + H+ <=> 3,4-Dihydroxyphenylacetate + NAD+ + H2O (R02698, EC 1.14.14.9). Catalysed by flavin reductase (NADH): NMC0375.
Succinate semialdehyde => Succinate. Succinate semialdehyde + NAD+ + H2O <=> Succinate + NADH + H+ (R00713, EC 1.2.1.16). Catalysed by succinate-semialdehyde dehydrogenase / glutarate-semialdehyde dehydrogenase: gabD (NMC1423).
Succinate semialdehyde => Succinate. Succinate semialdehyde + NADP+ + H2O <=> Succinate + NADPH + H+ (R00714, EC 1.2.1.16, 1.2.1.79). Catalysed by succinate-semialdehyde dehydrogenase / glutarate-semialdehyde dehydrogenase: gabD.
3-Hydroxyphenylacetate => 3,4-Dihydroxyphenylacetate. 3-Hydroxyphenylacetate + Oxygen + NADH + H+ <=> 3,4-Dihydroxyphenylacetate + NAD+ + H2O (R03299, EC 1.14.14.9). Catalysed by flavin reductase (NADH): NMC0375.
3,4-Dihydroxyphenylethyleneglycol <=> 3,4-Dihydroxymandelaldehyde. 3,4-Dihydroxyphenylethyleneglycol + NAD+ <=> 3,4-Dihydroxymandelaldehyde + NADH + H+ (R04880, EC 1.1.1.1). Catalysed by S-(hydroxymethyl)glutathione dehydrogenase / alcohol dehydrogenase: adhC (NMC1241); alcohol dehydrogenase, propanol-preferring: adhA (NMC0486).
